One subsystem of model_irr (antoniofranky/COCOA.jl), a genome-scale metabolic model of Escherichia coli str. K-12 substr. MG1655: 39 reactions and 35 genes.

1. arginine decarboxylase, EC 4.1.1.19
   L-Arginine + H+ → Agmatine + CO2  (periplasm)
   Genes: speA

2. carbamoyl-phosphate synthase (glutamine-hydrolysing), EC 6.3.5.5
   2 ATP + L-Glutamine + H2O + Bicarbonate → 2 ADP + Carbamoyl phosphate + L-Glutamate + 2 H+ + Phosphate  (cytosol)
   Genes: carA and carB

3. ornithine carbamoyltransferase, EC 2.1.3.3
   Carbamoyl phosphate + Ornithine → L-Citrulline + H+ + Phosphate  (cytosol)
   Genes: argI or argF

4. argininosuccinate synthase, EC 6.3.4.5
   L-Aspartate + ATP + L-Citrulline → AMP + N(omega)-(L-Arginino)succinate + H+ + Diphosphate  (cytosol)
   Genes: argG

5. argininosuccinate lyase, EC 4.3.2.1
   N(omega)-(L-Arginino)succinate → L-Arginine + Fumarate  (cytosol)
   Genes: argH

6. Arginine succinyltransferase, EC 2.3.1.109
   L-Arginine + Succinyl-CoA → Coenzyme A + H+ + N2-Succinyl-L-arginine  (cytosol)
   Genes: astA

7. Succinylarginine dihydrolase, EC 2.6.1.69
   2 H2O + 2 H+ + N2-Succinyl-L-arginine → CO2 + 2 Ammonium + N2-Succinyl-L-ornithine  (cytosol)
   Genes: astB

8. Succinylornithine transaminase, EC 2.6.1.81
   2-Oxoglutarate + N2-Succinyl-L-ornithine → L-Glutamate + N2-Succinyl-L-glutamate 5-semialdehyde  (cytosol)
   Genes: astC

9. N-acetylglutamate synthase, EC 2.3.1.1
   Acetyl-CoA + L-Glutamate → N-Acetyl-L-glutamate + Coenzyme A + H+  (cytosol)
   Genes: argA

10. acetylglutamate kinase, EC 2.7.2.8
   N-Acetyl-L-glutamate + ATP → N-Acetyl-L-glutamyl 5-phosphate + ADP  (cytosol)
   Genes: argB

11. N-acetyl-g-glutamyl-phosphate reductase, EC 1.2.1.38
   N-Acetyl-L-glutamyl 5-phosphate + H+ + Nicotinamide adenine dinucleotide phosphate - reduced → N-Acetyl-L-glutamate 5-semialdehyde + Nicotinamide adenine dinucleotide phosphate + Phosphate  (cytosol)
   Genes: argC

12. N-acetylornithine deacetylase
   N-Acetyl-L-glutamate 5-semialdehyde + H2O → Acetate + L-Glutamate 5-semialdehyde  (cytosol)
   Genes: argE

13. L-glutamate 5-semialdehyde dehydratase (spontaneous)
   L-Glutamate 5-semialdehyde → 1-Pyrroline-5-carboxylate + H2O + H+  (cytosol)
   Genes: none (spontaneous)

14. 1-pyrroline-5-carboxylate dehydrogenase, EC 1.5.1.12
   1-Pyrroline-5-carboxylate + 2 H2O + Nicotinamide adenine dinucleotide → L-Glutamate + H+ + Nicotinamide adenine dinucleotide - reduced  (cytosol)
   Genes: putA

15. glutamate 5-kinase, EC 2.7.2.11
   ATP + L-Glutamate → ADP + L-Glutamate 5-phosphate  (cytosol)
   Genes: proB

16. glutamate-5-semialdehyde dehydrogenase, EC 1.2.1.41
   L-Glutamate 5-phosphate + H+ + Nicotinamide adenine dinucleotide phosphate - reduced → L-Glutamate 5-semialdehyde + Nicotinamide adenine dinucleotide phosphate + Phosphate  (cytosol)
   Genes: proA

17. acetylornithine transaminase, EC 2.6.1.11
   N-Acetyl-L-glutamate 5-semialdehyde + L-Glutamate → N2-Acetyl-L-ornithine + 2-Oxoglutarate  (cytosol)
   Genes: astC or argD

18. acetylornithine deacetylase, EC 3.5.1.16
   N2-Acetyl-L-ornithine + H2O → Acetate + Ornithine  (cytosol)
   Genes: argE

19. Ornithine Decarboxylase, EC 4.1.1.17
   H+ + Ornithine → CO2 + Putrescine  (cytosol)
   Genes: speC or speF

20. Putrescine Transaminase, EC 2.6.1.29
   2-Oxoglutarate + Putrescine → 4-Aminobutanal + L-Glutamate  (cytosol)
   Genes: patA

21. Aminobutyraldehyde dehydrogenase, EC 1.2.1.19
   4-Aminobutanal + H2O + Nicotinamide adenine dinucleotide → 4-Aminobutanoate + 2 H+ + Nicotinamide adenine dinucleotide - reduced  (cytosol)
   Genes: patD

22. 4-aminobutyrate transaminase, EC 2.6.1.19
   4-Aminobutanoate + 2-Oxoglutarate → L-Glutamate + Succinic semialdehyde  (cytosol)
   Genes: gabT or puuE

23. succinate-semialdehyde dehydrogenase (NADP), EC 1.2.1.16
   H2O + Nicotinamide adenine dinucleotide phosphate + Succinic semialdehyde → 2 H+ + Nicotinamide adenine dinucleotide phosphate - reduced + Succinate  (cytosol)
   Genes: gabD or sad

24. succinate-semialdehyde dehydrogenase (NAD), EC 1.2.1.24
   H2O + Nicotinamide adenine dinucleotide + Succinic semialdehyde → 2 H+ + Nicotinamide adenine dinucleotide - reduced + Succinate  (cytosol)
   Genes: sad

25. spermidine synthase, EC 2.5.1.16
   S-Adenosylmethioninamine + Putrescine → 5-Methylthioadenosine + H+ + Spermidine  (cytosol)
   Genes: speE

26. methylthioadenosine nucleosidase, EC 3.2.2.16
   5-Methylthioadenosine + H2O → 5-Methylthio-D-ribose + Adenine  (cytosol)
   Genes: mtn

27. Glutathionylspermidine synthetase, EC 6.3.1.8
   ATP + Reduced glutathione + Spermidine → ADP + Glutathionylspermidine + H+ + Phosphate  (cytosol)
   Genes: gss

28. Glutathionylspermidine amidase, EC 3.5.1.78
   Glutathionylspermidine + H2O → Reduced glutathione + Spermidine  (cytosol)
   Genes: gss

29. acetylornithine transaminase, EC 2.6.1.11
   N2-Acetyl-L-ornithine + 2-Oxoglutarate → N-Acetyl-L-glutamate 5-semialdehyde + L-Glutamate  (cytosol)
   Genes: astC or argD

30. N-acetyl-g-glutamyl-phosphate reductase, EC 1.2.1.38
   N-Acetyl-L-glutamate 5-semialdehyde + Nicotinamide adenine dinucleotide phosphate + Phosphate → N-Acetyl-L-glutamyl 5-phosphate + H+ + Nicotinamide adenine dinucleotide phosphate - reduced  (cytosol)
   Genes: argC

31. pyrroline-5-carboxylate reductase, EC 1.5.1.2
   1-Pyrroline-5-carboxylate + 2 H+ + Nicotinamide adenine dinucleotide phosphate - reduced → Nicotinamide adenine dinucleotide phosphate + L-Proline  (cytosol)
   Genes: proC

32. Proline dehydrogenase, EC 1.5.99.8
   Flavin adenine dinucleotide oxidized + L-Proline → 1-Pyrroline-5-carboxylate + Flavin adenine dinucleotide reduced + H+  (cytosol)
   Genes: putA

33. Succinylglutamic semialdehyde dehydrogenase, EC 1.2.1.71
   H2O + Nicotinamide adenine dinucleotide + N2-Succinyl-L-glutamate 5-semialdehyde → 2 H+ + Nicotinamide adenine dinucleotide - reduced + N2-Succinyl-L-glutamate  (cytosol)
   Genes: astD

34. Succinylglutamate desuccinylase, EC 3.5.1.96
   H2O + N2-Succinyl-L-glutamate → L-Glutamate + Succinate  (cytosol)
   Genes: astE

35. argininosuccinate lyase, EC 4.3.2.1
   L-Arginine + Fumarate → N(omega)-(L-Arginino)succinate  (cytosol)
   Genes: argH

36. arginine decarboxylase, EC 4.1.1.19
   L-Arginine + H+ → Agmatine + CO2  (cytosol)
   Genes: adiA

37. agmatinase, EC 3.5.3.11
   Agmatine + H2O → Putrescine + Urea  (cytosol)
   Genes: speB

38. ornithine carbamoyltransferase, EC 2.1.3.3
   L-Citrulline + H+ + Phosphate → Carbamoyl phosphate + Ornithine  (cytosol)
   Genes: argI or argF

39. adenosylmethionine decarboxylase, EC 4.1.1.50
   S-Adenosyl-L-methionine + H+ → S-Adenosylmethioninamine + CO2  (cytosol)
   Genes: speD

Genes: gabD, sad, argG, putA, speB, astA, mtn, astC, argH, astE, argA, argI, argF, patD, astD, argE, patA, gabT, puuE, adiA, argC, proA, proB, speA, speC, speF, argD, proC, gss, astB, speE, carA, carB, argB, speD

Subsystem: Arginine and Proline Metabolism